Thiamin biosynthesis in Shewanella pealeana ATCC 700345
Subsystem of Shewanella_pealeana_ATCC_700345_SEED_model (yw595/SEED), a genome-scale metabolic model of Shewanella pealeana ATCC 700345. It holds 5 reactions and 3 genes.

reaction | equation | compartment | EC | gene rule | PMID
4-amino-5-hydroxymethyl-2-methylpyrimidine synthetase | H2O + AIR <=> 0.5 O2 + Phosphate + 2 H+ + Glycolaldehyde + Toxopyrimidine | cytosol | - | peg.2488 | -
ATP:4-amino-5-hydroxymethyl-2-methylpyrimidine 5-phosphotransferase | ATP + Toxopyrimidine <=> ADP + 4-Amino-5-phosphomethyl-2-methylpyrimidine | cytosol | 2.7.1.49 | peg.2487 | -
ATP:4-amino-2-methyl-5-phosphomethylpyrimidine phosphotransferase | ATP + 4-Amino-5-phosphomethyl-2-methylpyrimidine <=> ADP + 4-Amino-2-methyl-5-diphosphomethylpyrimidine | cytosol | 2.7.4.7 | peg.2487 | -
2-Methyl-4-amino-5-hydroxymethylpyrimidine-diphosphate:4-methyl-5- | H+ + 4-Methyl-5--2-phosphoethyl-thiazole + 4-Amino-2-methyl-5-diphosphomethylpyrimidine <=> PPi + Thiamine phosphate | cytosol | 2.5.1.3 | peg.2487 | -
ATP:thiamin-phosphate phosphotransferase | ATP + Thiamine phosphate <=> ADP + TPP | cytosol | 2.7.4.16 | peg.1212 | -

Genes: peg.2488, peg.2487, peg.1212